S88_minglc_871_04-11-2021 (andreas-wagner-uzh/community-assembly-2022): Exchange and demand reactions
Organism: an organism or community that the file does not name
314 reactions.

Boundary reactions, extracellular space, leaves the system: g3ps; Glucuronate; kdo2-lipid iva; D-Lactate; progly; 3'-CMP; octanoate; Succinate; Pyruvate; Acetaldehyde; malttr; hacolipa; acolipa; glyc3p; ttdca; din; udpacgal; gtp; for; chol; 3amp; glcr; no; 3gmp; gal; idon-L; fald; 3ump; tyr-L; trp-L; D-Malate; acmum; tyrp; tre; adn; cit; csn; fuc-L; arab-L; pppn; ins; udpgal; g3pi; galctn-L; dca; tma; butso3; so2; ddca; cgly; LalaDgluMdapDala; manglyc; adocbl; malthx; ala-L; gly; gthrd; fecrm; xyl-D; fe3; maltpt; no3; so3; cys-D; melib; lipa_cold; skm; feenter; asn-L; cytd; xylu-L; fe3dhbzs; feoxam; udpg; oxam; ptrc; thm; dgmp; ac; peamn; duri; cpgn; 4hba; acac; cys-L; uacgam; gmp; glyc; 3hcinnm; gam6p; his-L; eca4colipa; h2o2; etoh; gua; ade; ump; 23cump; sulfac; rib-D; acgam; 12ppd-R; nac; xmp; 12ppd-S; cbl1; 3hpppn; colipa; 4-hydroxy-5-methyl-3(2H)-furanone; gam; cpgn-un; metsox-S-L; dump; ser-D; cu; 2,5-Diaminopentanoate; tmao; thrp; halipa; fruur; gln-L; glyb; no2; 23cgmp; pro-L; acnam; hdca; n2o; lys-L; akg; hxan; frulys; ile-L; uri; mso3; pacald; lipa; lac-L; man6p; 23dappa; 26dap-M; glyald; taur; 23ccmp; enlipa; pnto-R; dimp; fe3hox; dtmp; glyc2p.
Boundary reactions, extracellular space, leaves the system: gdp; psclys; 2ddglcn; dms; nmn; ppt; mnl; Sorbitol; 5dglcn; alltn; acser; 34dhpac; hxa; tym; tartr-L; inost; g3pg; 14glucan; alaala; but; cmp; ppa; enter; ser-L; f6p; galct-D; anhgm; xtsn; etha; aacald; asp-L; ura; dAMP; fe3dcit; 4abut; metsox-R-L; rmn; 15dap; xan; dopa; glyclt; 23camp; fru; ocdcea; ocdca; galur; pser-L; dcyt; thr-L; hdcea; malt; fe3hox-un; tcynt; gal1p; hom-L; met-D; indole; r5p; g1p; dha; thym; g3pc; sucr; ttdcea; dgsn; lyx-L; acgam1p; orot; galctn-D; cyan; met-L; ppal; cynt; thymd; dad-2; isetac; Fumarate; tsul; leu-L; ethso3; h2s; LalaDgluMdap; gal-bD; ascb-L; pheme; imp; val-L; gsn; ala-B; glu-L; arg-L; dmso; all-D; amp; minohp; urea; acmana; arbtn; arbtn; g3pe; h2; dcmp; fecrm-un; Glycerate; 5'-deoxyribose; acgal; feoxam-un; galt; maltttr; lcts; agm; ala-D; glcn; mmet; spmd; glcur1p; udpglcur; g6p; acgal1p; phe-L; man; mal-L; 4hoxpacd; 3-Hydroxypropanoate; C01013; 5-Methylthio-D-ribose; C03089; L-alanine-D-glutamate; L-alanine-L-glutamate; Arbutin; C06186; Aerobactin; Biotin; C00120; N,N'-diacetylchitobiose; C01674; Core oligosaccharide lipid A diphosphate; fe3hox-un; feoxam-un; L-Galactonate; C15930; Lipoate; C00725; Methanol; C00132; metsox_S__L_e; L-Methionine Sulfoxide; Pyridoxamine; C00534; Pyridoxal; C00250; Pyridoxine; C00314; Quinate; C00296; D-tartrate; C02107.
Boundary reactions, extracellular space, both ways: mg2; o2; cu2; so4; glc-D; pi; h2o; ca2; co2; mobd; Chloride; fe2; mn2; ni2; zn2; cobalt2; k; h; nh4; Chloride; C00698.
Boundary reactions, cytosol, leaves the system: amob.